One subsystem of 1403336.3 (emmamglass/PATHGENN), a genome-scale metabolic model of Porphyromonas gingivalis AJW4: 8 reactions and 9 genes.
The model file names no subsystems; reactions are grouped by the subsystem or pathway that their identifiers have in BiGG, VMH, KEGG or MetaCyc, so a group may be only a fragment of its pathway.
The model names genes by KEGG entries, such as pgn:PGN_2081. These are probably homologs, not this organism's own genes.

- Pyruvate + H+ + Glyceraldehyde3-phosphate -> CO2 + 1-deoxy-D-xylulose5-phosphate in the cytosol. 1-Deoxy-D-Xylulose-5-Phosphate Synthase (EC 2.2.1.7), encoded by pgn:PGN_2081.
- Toxopyrimidine + ATP <-> ADP + H+ + 4-Amino-5-phosphomethyl-2-methylpyrimidine in the cytosol. Hydroxymethylpyrimidine Kinase (Phosphorylating) (EC 2.7.1.49), encoded by peo:AS203_08770 or pgn:PGN_0159.
- 4-Amino-5-phosphomethyl-2-methylpyrimidine + ATP <-> 4-Amino-2-methyl-5-diphosphomethylpyrimidine + ADP in the cytosol. Hydroxymethylpyrimidine Phosphokinase (EC 2.7.4.7), encoded by peo:AS203_08770 or pgn:PGN_0159.
- 4-Methyl-5--2-phosphoethyl-thiazole + H+ + 4-Amino-2-methyl-5-diphosphomethylpyrimidine <-> PPi + Thiamine phosphate in the cytosol. Tmp-Ppase (EC 2.5.1.3), encoded by pgn:PGN_0159.
- Thiamine phosphate + H2O -> Thiamin + Phosphate + H+ in the cytosol. Rxnqt-4191.D (EC 3.1.3.-, 3.1.3.100, 3.1.3.2), encoded by pgt:PGTDC60_0817 or llm:llmg_1854 or psuu:Psuf_007680 or pgi:PG_1900.
- ATP + Thiamin <-> AMP + TPP + H+ in the cytosol. Thiamine Pyrophosphokinase (EC 2.7.6.2), encoded by pgi:PG_1897.
- H2O + TPP <-> Phosphate + H+ + Thiamine phosphate in the cytosol. Thiamin Diphosphate Phosphohydrolase (EC 3.6.1.15), encoded by psuu:Psuf_007680 or pgi:PG_1900.
- ATP + Thiamine phosphate -> ADP + TPP in the cytosol. ATP:thiamin-phosphate phosphotransferase (EC 2.7.4.16), encoded by pgn:PGN_0678.

Subsystem: Thiamine metabolism